A KEGG organism pathway
Organism: Weissella tructae W-1 (Prokaryotes > Bacteria > Bacilli > Weissella)
Projected from a reference pathway through KEGG orthologs, so not all of it need apply to this organism.
Only part of this genome's gene assignments is listed here.

Genes
- eno (KHQ32_01105): phosphopyruvate hydratase [K01689; EC 4.2.1.11]
- KHQ32_03885: RecQ family ATP-dependent DNA helicase [K03654; EC 5.6.2.4]
- dnaK (KHQ32_04375): molecular chaperone DnaK [K04043]
- groL (KHQ32_05210): chaperonin GroEL [K04077; EC 5.6.1.7]
- KHQ32_00410: DEAD/DEAH box helicase [K05592; EC 5.6.2.7]
- rnr (KHQ32_01115): ribonuclease R [K12573; EC 3.1.13.1]
- rny (KHQ32_00815): ribonucrease Y [K18682; EC 3.1.-.-]

Name of this pathway: RNA degradation - Weissella tructae W-1
KEGG pathway wtr03018
Class: Genetic Information Processing > Folding, sorting and degradation

The correct processing, quality control and turnover of cellular RNA molecules are critical to many aspects in the expression of genetic information. In eukaryotes, two major pathways of mRNA decay exist and both pathways are initiated by poly(A) shortening of the mRNA. In the 5' to 3' pathway, this is followed by decapping which then permits the 5' to 3' exonucleolytic degradation of transcripts. In the 3' to 5' pathway, the exosome, a large multisubunit complex, plays a key role. The exosome exists in archaeal cells, too. In bacteria, endoribonuclease E, a key enzyme involved in RNA decay and processing, organizes a protein complex called degradosome. RNase E or R interacts with the phosphate-dependent exoribonuclease polynucleotide phosphorylase, DEAD-box helicases, and additional factors in the RNA-degrading complex.
